AGORA2 Staphylococcus epidermidis VCU120: Cell wall biosynthesis
Organism: Staphylococcus epidermidis VCU120
82 reactions and 48 genes.

- CMP + 2 H+ + Plasmenylethanolamine <-> 1-Alkenyl-2-acylglycerol + CDP-ethanolamine(1-) in the cytosol. R07384, encoded by WP_002446226.1 or SEVCU120_RS08795.
- N-Acetyl-beta-D-mannosaminyl-1,4-N-acetyl-D- glucosaminyldiphosphoundecaprenol + 45 CDPglycerol <-> 45 CMP + 45 H+ + Prenol-45n teichoic acid in the cytosol. CDP-glycerol polyglycerophosphate glycerophosphotransferase, encoded by (SEVCU120_RS11545 or SEVCU120_RS11550) and SEVCU120_RS03945.
- 45 D-alanine + 45 ATP + Prenol-45n teichoic acid -> 45 AMP + 45 H2O + 45 Diphosphate + Prenol-45n teichoic acid-alanine substituted in the cytosol. D-alanine-polyphosphoribitol ligase, encoded by SEVCU120_RS05905 and (SEVCU120_RS05910 or dltC) and SEVCU120_RS05900 and SEVCU120_RS05915.
- Peptidoglycan polymer (n-1 subunits) + Prenol-45n teichoic acid-alanine substituted <-> glycerol teichoic acid (n=45), linked, D-ala substituted + Undecaprenyl phosphate in the cytosol. Teichoic acid D-alanine substituted export, encoded by (SEVCU120_RS04620 or SEVCU120_RS07220 or SEVCU120_RS03950) and (SEVCU120_RS04625 or SEVCU120_RS03955).
- UDP-N-acetyl-alpha-D-glucosamine(2-) + Undecaprenyl phosphate -> UMP + Undecaprenyl diphospho N-acetyl-glucosamine in the cytosol. UDP-N-acetylglucosamine:undecaprenylphosphate N-acetylglucosamine -1-phosphate transferase (EC 2.7.8.33), encoded by SEVCU120_RS00670.
- H2O + 30 UDP-N-acetyl-D-galactosamine(2-) + 30 UDPglucose <-> minor teichoic acid (acetylgalactosamine glucose phosphate, n=30) + 30 UDP + 30 UMP in the cytosol. Minor teichoic acid synthesis (n=30), encoded by SEVCU120_RS11775.
- UDP-N-acetylmuramoyl-L-alanyl-gamma-D-glutamyl-L-lysyl-D-alanyl-D-alanine + Undecaprenyl phosphate -> Undecaprenyl-diphospho-N-acetylmuramoyl-L-alanyl-gamma-D-glutamyl-L-lysyl-D-alanyl-D-alanine + UMP in the cytosol. phospho-N-acetylmuramoyl-pentapeptide-transferase (gamma-glutamate) (EC 2.7.8.13), encoded by SEVCU120_RS08795 or WP_002446226.1.
- Undecaprenyl-diphospho-N-acetylmuramoyl-L-alanyl-gamma-D-glutamyl-L-lysyl-D-alanyl-D-alanine + UDP-N-acetyl-alpha-D-glucosamine(2-) -> H+ + Undecaprenyl-diphospho-N-acetylmuramoyl-(N-acetylglucosamine)-L-alanyl-gamma-D-glutamyl-L-lysyl-D-alanyl-D-alanine + UDP in the cytosol. UDP-N-acetylglucosamine-N-acetylmuramyl-(pentapeptide)pyrophosphoryl-undecaprenol N-acetylglucosamine transferase (EC 2.4.1.227), encoded by SEVCU120_RS10650 or EQW00_RS07115.
- ATP + Ammonium + Undecaprenyl-diphospho-N-acetylmuramoyl-(N-acetylglucosamine)-L-alanyl-gamma-D-glutamyl-L-lysyl-D-alanyl-D-alanine -> ADP + H+ + phosphate + Undecaprenyl-diphospho-N-acetylmuramoyl-(N-acetylglucosamine)-L-alanyl-D-isoglutaminyl-L-lysyl-D-alanyl-D-alanine in the cytosol. glutamine synthetase (uaaGgla) (EC 6.3.1.2), encoded by SEVCU120_RS09425.
- Undecaprenyl phosphate + UDP-N-acetylmuramoyl-L-alanyl-D-glutamyl-meso-2,6-diaminopimeloyl-D-alanyl-D-alanine -> Undecaprenyl-diphospho-N-acetylmuramoyl-L-alanyl-D-glutamyl-meso-2,6-diaminopimeloyl-D-alanyl-D-alanine + UMP in the cytosol. phospho-N-acetylmuramoyl-pentapeptide-transferase (meso-2,6-diaminopimelate) (EC 2.7.8.13), encoded by WP_002446226.1 or SEVCU120_RS08795.
- UDP-N-acetyl-alpha-D-glucosamine(2-) + Undecaprenyl-diphospho-N-acetylmuramoyl-L-alanyl-D-glutamyl-meso-2,6-diaminopimeloyl-D-alanyl-D-alanine -> H+ + Undecaprenyl-diphospho-N-acetylmuramoyl-(N-acetylglucosamine)-L-ala-D-glu-meso-2,6-diaminopimeloyl-D-ala-D-ala + UDP in the cytosol. UDP-N-acetylglucosamine-N-acetylmuramyl-(pentapeptide)pyrophosphoryl-undecaprenol N-acetylglucosamine transferase (EC 2.4.1.227), encoded by SEVCU120_RS10650 or EQW00_RS07115.
- ATP + Ammonium + Undecaprenyl-diphospho-N-acetylmuramoyl-(N-acetylglucosamine)-L-ala-D-glu-meso-2,6-diaminopimeloyl-D-ala-D-ala -> ADP + H+ + phosphate + Undecaprenyl-diphospho-N-acetylmuramoyl-(N-acetylglucosamine)-L-alanyl-D-glutaminyl-meso-2,6-diaminopimeloyl-D-alanyl-D-alanine in the cytosol. glutamine synthetase (uaagmda) (EC 6.3.1.2), encoded by SEVCU120_RS09425.
- Peptidoglycan polymer (n-1 subunits) + H+ + Undecaprenyl-diphospho-N-acetylmuramoyl-(N-acetylglucosamine)-L-ala-D-glu-meso-2,6-diaminopimeloyl-D-ala-D-ala -> Peptidoglycan polymer (n subunits) + CO2 + Undecaprenyl diphosphate in the cytosol. Peptidoglycan subunit synthesis, encoded by SEVCU120_RS10520 or SEVCU120_RS01370.
- H2O + Undecaprenyl diphosphate -> H+ + phosphate + Undecaprenyl phosphate in the cytosol. undecaprenyl-diphosphatase (EC 3.6.1.27), encoded by SEVCU120_RS03750 or EQW00_RS10365.
- Peptidoglycan polymer (n-1 subunits) + Prenol-45n teichoic acid-glucose substituted <-> glycerol teichoic acid (n=45), linked, glucose substituted + Undecaprenyl phosphate in the cytosol. Teichoic acid glucose substituted export, encoded by (SEVCU120_RS04620 or SEVCU120_RS07220 or SEVCU120_RS03950) and (SEVCU120_RS04625 or SEVCU120_RS03955).
- Peptidoglycan polymer (n-1 subunits) + Prenol-45n teichoic acid <-> glycerol teichoic acid (n=45), linked, unsubstituted + Undecaprenyl phosphate in the cytosol. Teichoic acid unsubstituted export, encoded by (SEVCU120_RS04625 or SEVCU120_RS03955) and (SEVCU120_RS03950 or SEVCU120_RS04620 or SEVCU120_RS07220).
- Prenol-45n teichoic acid + 45 UDPglucose <-> 45 H+ + Prenol-45n teichoic acid-glucose substituted + 45 UDP in the cytosol. Polyglycerol-phosphate alpha-glucosyltransferase, encoded by SEVCU120_RS00445 or SEVCU120_RS00005 or SEVCU120_RS02055 or SEVCU120_RS04305.
- Ethanolamine -> Acetaldehyde + Ammonium in the cytosol. Ethanolamine ammonia-lyase (EC 4.3.1.7), encoded by WP_002440416.1 or SEVCU120_RS04810.
- Acetyl-CoA + D-Glucosamine 1-phosphate -> N-Acetyl-D-glucosamine 1-phosphate + CoA + H+ in the cytosol. glucosamine-1-phosphate N-acetyltransferase (EC 2.3.1.157), encoded by 904337.3.817_5_4.peg.
- ATP + Ammonium + Undecaprenyl-diphospho-N-acetylmuramoyl-(N-acetylglucosamine)-L-alanyl-D-glutamyl-L-lysyl-D-alanyl-D-alanine -> ADP + H+ + phosphate + Undecaprenyl-diphospho-N-acetylmuramoyl-(N-acetylglucosamine)-L-alanyl-D-glutaminyl-L-lysyl-D-alanyl-D-alanine in the cytosol. glutamine synthetase (uaaAgld) (EC 6.3.1.2), encoded by SEVCU120_RS09425.
- Glycerol 3-phosphate + fa6coa,Iso-C16:0 CoA Isohexadecanoyl-CoA <-> 1-hexadecanoyl-sn-glycerol 3-phosphate + CoA in the cytosol. Hexadecanoyl(palmitoyl)-glycerol-3-phosphate O-acyltransferase, encoded by plsY or (SEVCU120_RS09030 and SEVCU120_RS09635).
- 1,2-Diisoheptadecanoyl-sn-glycerol + UDPglucose <-> H+ + Monoglucosyl-1,2 diisoheptadecanoylglycerol + UDP in the cytosol. isoheptadecanoyl-UDP-glucosyltransferase (monoglucosyl), encoded by SEVCU120_RS08125.
- Monoglucosyl-1,2 diisoheptadecanoylglycerol + UDPglucose <-> Diglucosyl-1,2 diisoheptadecanoylglycerol + H+ + UDP in the cytosol. isoheptadecanoyl-UDP-glucosyltransferase (diglucosyl), encoded by SEVCU120_RS08125.
- 24 CDPglycerol + Diglucosyl-1,2 diisoheptadecanoylglycerol <-> 24 CMP + 24 H+ + Isoheptadecanoyllipoteichoic acid (n=24), linked, unsubstituted in the cytosol. isoheptadecanoyl-lipoteichoic acid synthesis (n=24), linked, unsubstituted (EC 2.7.8.12), encoded by SEVCU120_RS11550 or SEVCU120_RS11545.
- Isoheptadecanoyllipoteichoic acid (n=24), linked, unsubstituted + 24 UDPglucose <-> 24 H+ + Isoheptadecanoyllipoteichoic acid (n=24), linked, glucose substituted + 24 UDP in the cytosol. Isoheptadecanoyl-lipoteichoic acid synthesis n=24 linked glucose substituted, encoded by SEVCU120_RS02055 or SEVCU120_RS00005 or SEVCU120_RS04305 or SEVCU120_RS00445.
- 24 D-alanine + 24 ATP + Isoheptadecanoyllipoteichoic acid (n=24), linked, unsubstituted -> 24 AMP + 24 H2O + Isoheptadecanoyllipoteichoic acid (n=24), linked, D-alanine substituted + 24 Diphosphate in the cytosol. Isoheptadecanoyl-lipoteichoic acid synthesis n=24 unlinked D-alanine substituted, encoded by SEVCU120_RS05915.
- Isoheptadecanoyllipoteichoic acid (n=24), linked, unsubstituted + 24 UDP-N-acetyl-alpha-D-glucosamine(2-) <-> 24 H+ + Isoheptadecanoyllipoteichoic acid (n=24), linked, N-acetyl-D-glucosamine + 24 UDP in the cytosol. isoheptadecanoyl-lipoteichoic acid synthesis (n=24), linked, N-acetylglucosamine substituted (EC 2.7.8.-), encoded by SEVCU120_RS00670.
- 1,2-Diisopentadecanoyl-sn-glycerol + UDPglucose <-> H+ + Monoglucosyl-1,2 diisopentadecanoylglycerol + UDP in the cytosol. isopentadecanoyl-UDP-glucosyltransferase (monoglucosyl), encoded by SEVCU120_RS08125.
- Monoglucosyl-1,2 diisopentadecanoylglycerol + UDPglucose <-> Diglucosyl-1,2 diisopentadecanoylglycerol + H+ + UDP in the cytosol. isopentadecanoyl-UDP-glucosyltransferase (diglucosyl), encoded by SEVCU120_RS08125.
- 24 CDPglycerol + Diglucosyl-1,2 diisopentadecanoylglycerol <-> 24 CMP + 24 H+ + Isopentadecanoyllipoteichoic acid (n=24), linked, unsubstituted in the cytosol. isopentadecanoyl-lipoteichoic acid synthesis (n=24), linked, unsubstituted (EC 2.7.8.12), encoded by SEVCU120_RS11550 or SEVCU120_RS11545.
- Isopentadecanoyllipoteichoic acid (n=24), linked, unsubstituted + 24 UDPglucose <-> 24 H+ + Isopentadecanoyllipoteichoic acid (n=24), linked, glucose substituted + 24 UDP in the cytosol. Isopentadecanoyl-lipoteichoic acid synthesis n=24 linked glucose substituted, encoded by SEVCU120_RS04305 or SEVCU120_RS02055 or SEVCU120_RS00005 or SEVCU120_RS00445.
- 24 D-alanine + 24 ATP + Isopentadecanoyllipoteichoic acid (n=24), linked, unsubstituted -> 24 AMP + 24 H2O + Isopentadecanoyllipoteichoic acid (n=24), linked, D-alanine substituted + 24 Diphosphate in the cytosol. Isopentadecanoyl-lipoteichoic acid synthesis n=24 unlinked D-alanine substituted, encoded by SEVCU120_RS05915.
- Isopentadecanoyllipoteichoic acid (n=24), linked, unsubstituted + 24 UDP-N-acetyl-alpha-D-glucosamine(2-) <-> 24 H+ + Isopentadecanoyllipoteichoic acid (n=24), linked, N-acetyl-D-glucosamine + 24 UDP in the cytosol. isopentadecanoyl-lipoteichoic acid synthesis (n=24), linked, N-acetylglucosamine substituted (EC 2.7.8.-), encoded by SEVCU120_RS00670.
- 1,2-Diisotetradecanoyl-sn-glycerol + UDPglucose <-> H+ + Monoglucosyl-1,2 diisotetradecanoylglycerol + UDP in the cytosol. isotetradecanoyl-UDP-glucosyltransferase (monoglucosyl), encoded by SEVCU120_RS08125.
- Monoglucosyl-1,2 diisotetradecanoylglycerol + UDPglucose <-> Diglucosyl-1,2 diisotetradecanoylglycerol + H+ + UDP in the cytosol. isotetradecanoyl-UDP-glucosyltransferase (diglucosyl), encoded by SEVCU120_RS08125.
- 24 CDPglycerol + Diglucosyl-1,2 diisotetradecanoylglycerol <-> 24 CMP + 24 H+ + Isotetradecanoyllipoteichoic acid (n=24), linked, unsubstituted in the cytosol. isotetradecanoyl-lipoteichoic acid synthesis (n=24), linked, unsubstituted (EC 2.7.8.12), encoded by SEVCU120_RS11545 or SEVCU120_RS11550.
- Isotetradecanoyllipoteichoic acid (n=24), linked, unsubstituted + 24 UDPglucose <-> 24 H+ + Isotetradecanoyllipoteichoic acid (n=24), linked, glucose substituted + 24 UDP in the cytosol. Isotetradecanoyl-lipoteichoic acid synthesis n=24 linked glucose substituted, encoded by SEVCU120_RS04305 or SEVCU120_RS00005 or SEVCU120_RS02055 or SEVCU120_RS00445.
- 24 D-alanine + 24 ATP + Isotetradecanoyllipoteichoic acid (n=24), linked, unsubstituted -> 24 AMP + 24 H2O + Isotetradecanoyllipoteichoic acid (n=24), linked, D-alanine substituted + 24 Diphosphate in the cytosol. Isotetradecanoyl-lipoteichoic acid synthesis n=24 unlinked D-alanine substituted, encoded by SEVCU120_RS05915.
- Isotetradecanoyllipoteichoic acid (n=24), linked, unsubstituted + 24 UDP-N-acetyl-alpha-D-glucosamine(2-) <-> 24 H+ + Isotetradecanoyllipoteichoic acid (n=24), linked, N-acetyl-D-glucosamine + 24 UDP in the cytosol. isotetradecanoyl-lipoteichoic acid synthesis (n=24), linked, N-acetylglucosamine substituted (EC 2.7.8.-), encoded by SEVCU120_RS00670.
- 1,2-Diisohexadecanoyl-sn-glycerol + UDPglucose <-> H+ + Monoglucosyl-1,2 diisohexadecanoylglycerol + UDP in the cytosol. isohexadecanoyl-UDP-glucosyltransferase (monoglucosyl), encoded by SEVCU120_RS08125.
- Monoglucosyl-1,2 diisohexadecanoylglycerol + UDPglucose <-> Diglucosyl-1,2 diisohexadecanoylglycerol + H+ + UDP in the cytosol. isohexadecanoyl-UDP-glucosyltransferase (diglucosyl), encoded by SEVCU120_RS08125.
- 24 CDPglycerol + Diglucosyl-1,2 diisohexadecanoylglycerol <-> 24 CMP + 24 H+ + Isohexadecanoyllipoteichoic acid (n=24), linked, unsubstituted in the cytosol. isohexadecanoyl-lipoteichoic acid synthesis (n=24), linked, unsubstituted (EC 2.7.8.12), encoded by SEVCU120_RS11550 or SEVCU120_RS11545.
- Isohexadecanoyllipoteichoic acid (n=24), linked, unsubstituted + 24 UDPglucose <-> 24 H+ + Isohexadecanoyllipoteichoic acid (n=24), linked, glucose substituted + 24 UDP in the cytosol. Isohexadecanoyl-lipoteichoic acid synthesis n=24 linked glucose substituted, encoded by SEVCU120_RS00005 or SEVCU120_RS02055 or SEVCU120_RS04305 or SEVCU120_RS00445.
- 24 D-alanine + 24 ATP + Isohexadecanoyllipoteichoic acid (n=24), linked, unsubstituted -> 24 AMP + 24 H2O + Isohexadecanoyllipoteichoic acid (n=24), linked, D-alanine substituted + 24 Diphosphate in the cytosol. Isohexadecanoyl-lipoteichoic acid synthesis n=24 unlinked D-alanine substituted, encoded by SEVCU120_RS05915.
- Isohexadecanoyllipoteichoic acid (n=24), linked, unsubstituted + 24 UDP-N-acetyl-alpha-D-glucosamine(2-) <-> 24 H+ + Isohexadecanoyllipoteichoic acid (n=24), linked, N-acetyl-D-glucosamine + 24 UDP in the cytosol. isohexadecanoyl-lipoteichoic acid synthesis (n=24), linked, N-acetylglucosamine substituted (EC 2.7.8.-), encoded by SEVCU120_RS00670.
- 1,2-Diacyl-sn-glycerol (ditetradecanoyl, n-C14:0) + UDPglucose <-> H+ + Monoglucosyl-1,2 dimyristoylglycerol + UDP in the cytosol. Myristoyl-UDP-glucosyltransferase monoglucosyl, encoded by SEVCU120_RS08125.
- Monoglucosyl-1,2 dimyristoylglycerol + UDPglucose <-> Diglucosyl-1,2 dimyristoylglycerol + H+ + UDP in the cytosol. Myristoyl-UDP-glucosyltransferase diglucosyl, encoded by SEVCU120_RS08125.
- 24 CDPglycerol + Diglucosyl-1,2 dimyristoylglycerol <-> 24 CMP + 24 H+ + Myristoyllipoteichoic acid (n=24), linked, unsubstituted in the cytosol. myristoyl-lipoteichoic acid synthesis (n=24), linked, unsubstituted (EC 2.7.8.12), encoded by SEVCU120_RS11550 or SEVCU120_RS11545.
- Myristoyllipoteichoic acid (n=24), linked, unsubstituted + 24 UDPglucose <-> 24 H+ + Myristoyllipoteichoic acid (n=24), linked, glucose substituted + 24 UDP in the cytosol. Myristoyl-lipoteichoic acid synthesis n=24 linked glucose substituted, encoded by SEVCU120_RS00445 or SEVCU120_RS00005 or SEVCU120_RS02055 or SEVCU120_RS04305.
- 24 D-alanine + 24 ATP + Myristoyllipoteichoic acid (n=24), linked, unsubstituted -> 24 AMP + 24 H2O + Myristoyllipoteichoic acid (n=24), linked, D-alanine substituted + 24 Diphosphate in the cytosol. Myristoyl-lipoteichoic acid synthesis n=24 unlinked D-alanine substituted, encoded by SEVCU120_RS05915.
- Myristoyllipoteichoic acid (n=24), linked, unsubstituted + 24 UDP-N-acetyl-alpha-D-glucosamine(2-) <-> 24 H+ + Myristoyllipoteichoic acid (n=24), linked, N-acetyl-D-glucosamine + 24 UDP in the cytosol. myristoyl-lipoteichoic acid synthesis (n=24), linked, N-acetylglucosamine substituted (EC 2.7.8.-), encoded by SEVCU120_RS00670.
- D-Glucosamine 1-phosphate <-> D-Glucosamine 6-phosphate in the cytosol. phosphoglucosamine mutase (EC 5.4.2.10), encoded by 904337.3.1908_3.peg or 904337.3.2008_3.peg.
- 1,2-Diacyl-sn-glycerol (dihexadecanoyl, n-C16:0) + UDPglucose <-> H+ + Monoglucosyl-1,2 dipalmitoylglycerol + UDP in the cytosol. Palmitoyl-UDP-glucosyltransferase monoglucosyl, encoded by SEVCU120_RS08125.
- Monoglucosyl-1,2 dipalmitoylglycerol + UDPglucose <-> Diglucosyl-1,2 dipalmitoylglycerol + H+ + UDP in the cytosol. Palmitoyl-UDP-glucosyltransferase diglucosyl, encoded by SEVCU120_RS08125.
- 24 CDPglycerol + Diglucosyl-1,2 dipalmitoylglycerol <-> 24 CMP + 24 H+ + Palmitoyllipoteichoic acid (n=24), linked, unsubstituted in the cytosol. palmitoyl-lipoteichoic acid synthesis (n=24), linked, unsubstituted (EC 2.7.8.12), encoded by SEVCU120_RS11550 or SEVCU120_RS11545.
- Palmitoyllipoteichoic acid (n=24), linked, unsubstituted + 24 UDPglucose <-> 24 H+ + Palmitoyllipoteichoic acid (n=24), linked, glucose substituted + 24 UDP in the cytosol. Palmitoyl-lipoteichoic acid synthesis n=24 linked glucose substituted, encoded by SEVCU120_RS00445 or SEVCU120_RS02055 or SEVCU120_RS00005 or SEVCU120_RS04305.
- 24 D-alanine + 24 ATP + Palmitoyllipoteichoic acid (n=24), linked, unsubstituted -> 24 AMP + 24 H2O + Palmitoyllipoteichoic acid (n=24), linked, D-alanine substituted + 24 Diphosphate in the cytosol. Palmitoyl-lipoteichoic acid synthesis n=24 unlinked D-alanine substituted, encoded by SEVCU120_RS05915.
- Palmitoyllipoteichoic acid (n=24), linked, unsubstituted + 24 UDP-N-acetyl-alpha-D-glucosamine(2-) <-> 24 H+ + Palmitoyllipoteichoic acid (n=24), linked, N-acetyl-D-glucosamine + 24 UDP in the cytosol. palmitoyl-lipoteichoic acid synthesis (n=24), linked, N-acetylglucosamine substituted (EC 2.7.8.-), encoded by SEVCU120_RS00670.
- Glycerol 3-phosphate + Stearoyl-CoA (n-C18:0CoA) -> 1-octadecanoyl-sn-glycerol 3-phosphate + CoA in the cytosol. Stearoyl-glycerol-3-phosphate O-acyltransferase, encoded by plsY or (SEVCU120_RS09635 and SEVCU120_RS09030).
- 1,2-Diacyl-sn-glycerol (dioctadecanoyl, n-C18:0) + UDPglucose -> H+ + Monoglucosyl-1,2 distearoylglycerol + UDP in the cytosol. Stearoyl-UDP-glucosyltransferase monoglucosyl, encoded by SEVCU120_RS08125.
- Monoglucosyl-1,2 distearoylglycerol + UDPglucose -> Diglucosyl-1,2 distearoylglycerol + H+ + UDP in the cytosol. Stearoyl-UDP-glucosyltransferase diglucosyl, encoded by SEVCU120_RS08125.
- 24 CDPglycerol + Diglucosyl-1,2 distearoylglycerol <-> 24 CMP + 24 H+ + Stearoyllipoteichoic acid (n=24), linked, unsubstituted in the cytosol. stearoyl-lipoteichoic acid synthesis (n=24), linked, unsubstituted (EC 2.7.8.12), encoded by SEVCU120_RS11550 or SEVCU120_RS11545.
- Stearoyllipoteichoic acid (n=24), linked, unsubstituted + 24 UDPglucose <-> 24 H+ + Stearoyllipoteichoic acid (n=24), linked, glucose substituted + 24 UDP in the cytosol. Stearoyl-lipoteichoic acsd synthesis n=24 linked glucose substituted, encoded by SEVCU120_RS00445 or SEVCU120_RS04305 or SEVCU120_RS00005 or SEVCU120_RS02055.
- 24 D-alanine + 24 ATP + Stearoyllipoteichoic acid (n=24), linked, unsubstituted -> 24 AMP + 24 H2O + 24 Diphosphate + Stearoyllipoteichoic acid (n=24), linked, D-alanine substituted in the cytosol. Stearoyl-lipoteichoic acid synthesis n=24 unlinked D-alanine substituted, encoded by SEVCU120_RS05915.
- Stearoyllipoteichoic acid (n=24), linked, unsubstituted + 24 UDP-N-acetyl-alpha-D-glucosamine(2-) <-> 24 H+ + Stearoyllipoteichoic acid (n=24), linked, N-acetyl-D-glucosamine + 24 UDP in the cytosol. stearoyl-lipoteichoic acid synthesis (n=24), linked, N-acetylglucosamine substituted (EC 2.7.8.-), encoded by SEVCU120_RS00670.
- Glycerol 3-phosphate + Tetradecanoyl-CoA (n-C14:0CoA) <-> 1-tetradecanoyl-sn-glycerol 3-phosphate + CoA in the cytosol. Tetradecanoyl-CoA(myristoyl)-glycerol-3-phosphate O-acyltransferase, encoded by plsY or (SEVCU120_RS09030 and SEVCU120_RS09635).
- 24 CDPglycerol + Diglucosyl-1,2 dianteisopentadecanoylglycerol <-> Anteisopentadecanoyllipoteichoic acid (n=24), linked, unsubstituted + 24 CMP + 24 H+ in the cytosol. anteisopentadecanoyl-lipoteichoic acid synthesis (n=24), linked, unsubstituted (EC 2.7.8.12), encoded by SEVCU120_RS11550 or SEVCU120_RS11545.
- Anteisopentadecanoyllipoteichoic acid (n=24), linked, unsubstituted + 24 UDPglucose <-> Anteisopentadecanoyllipoteichoic acid (n=24), linked, glucose substituted + 24 H+ + 24 UDP in the cytosol. Anteisopentadecanoyl-lipoteichoic acid synthesis n=24 linked glucose substituted, encoded by SEVCU120_RS00445 or SEVCU120_RS00005 or SEVCU120_RS02055 or SEVCU120_RS04305.
- Anteisopentadecanoyllipoteichoic acid (n=24), linked, unsubstituted + 24 D-alanine + 24 ATP -> Anteisopentadecanoyllipoteichoic acid (n=24), linked, D-alanine substituted + 24 AMP + 24 H2O + 24 Diphosphate in the cytosol. Anteisopentadecanoyl-lipoteichoic acid synthesis n=24 unlinked D-alanine substituted, encoded by SEVCU120_RS05915.
- Anteisopentadecanoyllipoteichoic acid (n=24), linked, unsubstituted + 24 UDP-N-acetyl-alpha-D-glucosamine(2-) <-> Anteisopentadecanoyllipoteichoic acid (n=24), linked, N-acetyl-D-glucosamine + 24 H+ + 24 UDP in the cytosol. anteisopentadecanoyl-lipoteichoic acid synthesis (n=24), linked, N-acetylglucosamine substituted (EC 2.7.8.-), encoded by SEVCU120_RS00670.
- 24 CDPglycerol + Diglucosyl-1,2 dianteisoheptadecanoylglycerol <-> Anteisoheptadecanoyllipoteichoic acid (n=24), linked, unsubstituted + 24 CMP + 24 H+ in the cytosol. anteisoheptadecanoyl-lipoteichoic acid synthesis (n=24), linked, unsubstituted (EC 2.7.8.12), encoded by SEVCU120_RS11550 or SEVCU120_RS11545.
- Anteisoheptadecanoyllipoteichoic acid (n=24), linked, unsubstituted + 24 UDPglucose <-> Anteisoheptadecanoyllipoteichoic acid (n=24), linked, glucose substituted + 24 H+ + 24 UDP in the cytosol. Anteisoheptadecanoyl-lipoteichoic acid synthesis n=24 linked glucose substituted, encoded by SEVCU120_RS02055 or SEVCU120_RS00005 or SEVCU120_RS04305 or SEVCU120_RS00445.
- Anteisoheptadecanoyllipoteichoic acid (n=24), linked, unsubstituted + 24 D-alanine + 24 ATP -> Anteisoheptadecanoyllipoteichoic acid (n=24), linked, D-alanine substituted + 24 AMP + 24 H2O + 24 Diphosphate in the cytosol. Anteisoheptadecanoyl-lipoteichoic acid synthesis n=24 unlinked D-alanine substituted, encoded by SEVCU120_RS05915.
- Anteisoheptadecanoyllipoteichoic acid (n=24), linked, unsubstituted + 24 UDP-N-acetyl-alpha-D-glucosamine(2-) <-> Anteisoheptadecanoyllipoteichoic acid (n=24), linked, N-acetyl-D-glucosamine + 24 H+ + 24 UDP in the cytosol. anteisoheptadecanoyl-lipoteichoic acid synthesis (n=24), linked, N-acetylglucosamine substituted (EC 2.7.8.-), encoded by SEVCU120_RS00670.
- H+ + NADPH + UDP-N-acetyl-3-O-(1-carboxyvinyl)-D-glucosamine -> NADP+ + UDP-N-acetylmuramate in the cytosol. UDP-N-acetylenolpyruvoylglucosamine reductase (EC 1.1.1.158), encoded by SEVCU120_RS00625 or WP_002484625.1.
- L-alanine + ATP + UDP-N-acetylmuramate -> ADP + H+ + phosphate + UDP-N-acetylmuramoyl-L-alanine in the cytosol. UDP-N-acetylmuramoyl-L-alanine synthetase (EC 6.3.2.8), encoded by WP_002457090.1 or SEVCU120_RS01340.
- ATP + D-Glutamate + UDP-N-acetylmuramoyl-L-alanine -> ADP + H+ + phosphate + UDP-N-acetylmuramoyl-L-alanyl-D-glutamate in the cytosol. UDP-N-acetylmuramoyl-L-alanyl-D-glutamate synthetase (EC 6.3.2.9), encoded by WP_002469570.1 or SEVCU120_RS08800.
- ATP + L-lysine + UDP-N-acetylmuramoyl-L-alanyl-D-glutamate <-> ADP + H+ + phosphate + UDP-N-acetylmuramoyl-L-alanyl-alpha-D-glutamyl-L-lysine in the cytosol. UDP-N-acetylmuramoyl-L-alanyl-D-glutamate:L-lysine ligase, encoded by SEVCU120_RS10080 or EQW00_RS06500.
- meso-2,6-Diaminoheptanedioate + ATP + UDP-N-acetylmuramoyl-L-alanyl-D-glutamate -> ADP + H+ + phosphate + UDP-N-acetylmuramoyl-L-alanyl-D-gamma-glutamyl-meso-2,6-diaminopimelate in the cytosol. UDP-N-acetylmuramoyl-L-alanyl-D-glutamyl-meso-2,6-diaminopimelate synthetase (EC 6.3.2.13), no gene assigned.
- D-Alanyl-D-alanine + ATP + UDP-N-acetylmuramoyl-L-alanyl-D-gamma-glutamyl-meso-2,6-diaminopimelate -> ADP + H+ + phosphate + UDP-N-acetylmuramoyl-L-alanyl-D-glutamyl-meso-2,6-diaminopimeloyl-D-alanyl-D-alanine in the cytosol. UDP-N-acetylmuramoyl-L-alanyl-D-glutamyl-meso-2,6-diaminopimeloyl-D-alanyl-D-alanine synthetase (EC 6.3.2.15), encoded by EQW00_RS04300.
- Farnesyl diphosphate + 8 Isopentenyl diphosphate -> 8 Diphosphate + Undecaprenyl diphosphate in the cytosol. Undecaprenyl diphosphate synthase (EC 2.5.1.31), encoded by SEVCU120_RS09180.
- 2-Octaprenyl-6-methoxy-1,4-benzoquinone + S-Adenosyl-L-methionine -> 2-Octaprenyl-3-methyl-6-methoxy-1,4-benzoquinone + S-Adenosyl-L-homocysteine + H+ in the cytosol. URFGTT (EC 2.1.1.-), encoded by 904337.3.295_13.peg.